Galactose metabolism in Subdoligranulum variabile
Subsystem of 214851.0 (lanl/friendlyNets), a genome-scale metabolic model of Subdoligranulum variabile. It holds 13 reactions and 17 genes.
The model file names no subsystems; reactions are grouped by the subsystem or pathway that their identifiers have in BiGG, VMH, KEGG or MetaCyc, so a group may be only a fragment of its pathway.

- D-Tagatose 6-phosphate + ATP -> D-Tagatose 1,6-biphosphate + ADP + H+ in the cytosol. ATP:D-tagatose-6-phosphate 1-phosphotransferase (EC 2.7.1.11, 2.7.1.144, 2.7.1.56), encoded by WP_007046631.1 or WP_007046434.1.
- UDP-glucose <-> UDP-galactose in the cytosol. UDPglucose 4-epimerase (EC 5.1.3.2), encoded by WP_040917819.1 or WP_007048315.1 or WP_007046445.1 or WP_265799333.1.
- UDP-galactose <-> UDP-D-galacto-1,4-furanose in the cytosol. UDP-D-galactopyranose furanomutase (EC 5.4.99.9), encoded by WP_007046029.1.
- UDP-glucose + D-Galactose 1-phosphate <-> UDP-galactose + Glucose-1-phosphate in the cytosol. UDPglucose:alpha-D-galactose-1-phosphate uridylyltransferase (EC 2.7.7.12), encoded by WP_007047173.1.
- Dulcose + Protein N-pros-phosphohistidine <-> Protein histidine + Galactitol 1-phosphate in the cytosol. Protein-N(pai)-phosphohistidine:sugar N(pai)-phosphotransferase (EC 2.7.1.69), encoded by WP_007048650.1 or WP_007048650.1 or WP_007048650.1.
- N-Acetyl-D-galactosamine 6-phosphate + H2O <-> D-Galactosamine 6-phosphate + Acetate in the cytosol. N-Acetyl-D-galactosamine 6-phosphate amidohydrolase (EC 3.5.1.25), encoded by WP_007047728.1 or WP_007047259.1.
- Stachyose + H2O -> Galactose + Melitose in the cytosol. a-galactosidase (stachyose) (EC 3.2.1.22), encoded by WP_007047176.1 or WP_007047864.1.
- H2O + Melibiose <-> D-Glucose + Galactose in the cytosol. melibiose galactohydrolase (EC 3.2.1.22), encoded by WP_007047176.1 or WP_007047864.1.
- ATP + Galactose -> ADP + H+ + D-Galactose 1-phosphate in the cytosol. ATP:D-galactose 1-phosphotransferase (EC 2.7.1.6), encoded by WP_007046934.1.
- D-Galactose 1-phosphate + UTP -> PPi + UDP-galactose in the cytosol. UTP:alpha-D-galactose-1-phosphate uridylyltransferase (EC 2.7.7.10), encoded by WP_007047173.1.
- Melitose + H2O -> Sucrose + Galactose in the cytosol. Raffinose galactohydrolase (EC 3.2.1.22), encoded by WP_007047176.1 or WP_007047864.1.
- Sucrose + H2O -> D-Glucose + D-Fructose in the cytosol. sucrose glucohydrolase (EC 3.2.1.10, 3.2.1.20, 3.2.1.48), encoded by WP_007047178.1 or WP_007048578.1 or WP_259951153.1.
- Manninotriose + H2O -> Galactose + Melibiose in the cytosol. rxn03838 (EC 3.2.1.22), encoded by WP_007047176.1 or WP_007047864.1.

Genes: WP_007046631.1, WP_007046434.1, WP_040917819.1, WP_007048315.1, WP_007046445.1, WP_265799333.1, WP_007047178.1, WP_007048578.1, WP_259951153.1, WP_007046029.1, WP_007048650.1, WP_007047176.1, WP_007047864.1, WP_007047173.1, WP_007047728.1, WP_007047259.1, WP_007046934.1